GCF_020709385.1 (pascalaldo/bigg_models_data): Carbohydrates and related molecules
Organism: an organism or community that the file does not name
9 reactions and 7 genes.
The model file names no subsystems; reactions are grouped by the subsystem or pathway that their identifiers have in BiGG, VMH, KEGG or MetaCyc, so a group may be only a fragment of its pathway.

1. Arabinose reductase, EC 1.1.1.2, 1.1.1.21
   L-Arabinose + H+ + NADPH ⇌ L Arabinitol + NADP+  (cytosol)
   Genes: CLOINNGCF_020709385_13665

2. Beta glucosidase  cellobiose, EC 3.2.1.21, 3.2.1.74
   Cellobiose + H2O → 2 D-Glucose  (extracellular space)
   Genes: CLOINNGCF_020709385_01830 or CLOINNGCF_020709385_09955

3. Beta glucosidase  methyl alpha D glucoside, EC 3.2.1.21
   H2O + Alpha Methyl D glucoside → D-Glucose + Methanol  (extracellular space)
   Genes: CLOINNGCF_020709385_09955

4. Beta glucosidase, EC 3.2.1.21
   H2O + Beta Methylglucoside → D-Glucose + Methanol  (extracellular space)
   Genes: CLOINNGCF_020709385_09955

5. Glyoxalate carboligase, EC 4.1.1.47
   2 Glyoxylate + H+ → 2 Hydroxy 3 oxopropanoate + CO2  (cytosol)

6. 2 hydroxy 3 oxopropionate reductase  NAD, EC 1.1.1.60
   (R)-Glycerate + NAD+ ⇌ 2 Hydroxy 3 oxopropanoate + H+ + NADH  (cytosol)
   Genes: CLOINNGCF_020709385_09530

7. Inositol catabolic reactions  lumped
   2-Inosose + ATP → ADP + Dihydroxyacetone phosphate + 2 H+ + Malonate semialdehyde  (cytosol)
   Genes: CLOINNGCF_020709385_16160

8. B phosphoglucomutase, EC 5.4.2.6
   Beta D glucose 6 phosphate ⇌ Beta D Glucose 1 phosphate  (cytosol)
   Genes: CLOINNGCF_020709385_09990

9. Salicin 6 phosphate glucohydrolase, EC 3.2.1.86
   H2O + Salicin 6-phosphate → 2 Hydroxymethyl phenol + D-Glucose 6-phosphate  (cytosol)
   Genes: CLOINNGCF_020709385_07965 or CLOINNGCF_020709385_09955 or (CLOINNGCF_020709385_07965 and CLOINNGCF_020709385_09955)

Genes: CLOINNGCF_020709385_13665, CLOINNGCF_020709385_01830, CLOINNGCF_020709385_09955, CLOINNGCF_020709385_09530, CLOINNGCF_020709385_16160, CLOINNGCF_020709385_09990, CLOINNGCF_020709385_07965